Path2Models BMID000000140856: Cyanoamino acid metabolism
Organism: Shewanella baltica (strain OS195)
10 reactions and 13 genes.
The model assigns no subsystems; reactions are grouped by the KEGG pathway of their KEGG reaction, so a group may be only a fragment of its pathway. Arrows are two-way because the pipeline did not curate directions.

1. 5,10-Methylenetetrahydrofolate:glycine hydroxymethyltransferase (MNXR2619_i), EC 2.1.2.1
   (6R)-5,10-methylenetetrahydrofolate + H2O + glycine <=> L-serine + (6S)-5,6,7,8-tetrahydrofolate  (intracellular)
   Genes: Sbal195_3305 or Sbal195_3801 or MetaCyc_GH6B_3418_MONOMER
   KEGG R00945

2. (5-Glutamyl)-peptide:amino-acid 5-glutamyltransferase (MNXR41383_i), EC 2.3.2.2
   H2O + gamma-Glutamyl-beta-cyanoalanine <=> H(+) + 3-cyano-L-alaninate + L-glutamate  (intracellular)
   Genes: Sbal195_2733 or Sbal195_3814
   KEGG R03970

3. gamma-Glutamyl-beta-aminopropiononitrile amidohydrolase (MNXR59575_i), EC 2.3.2.2
   H2O + gamma-glutamyl-beta-aminopropiononitrile <=> β-aminopropionitrile + L-glutamate  (intracellular)
   Genes: Sbal195_2733 or Sbal195_3814
   KEGG R03971

4. RXN-5341.c (MNXR22682_i), EC 3.2.1.21
   H2O + linamarin <=> beta-D-glucose + 2-hydroxy-2-methylpropanenitrile  (intracellular)
   Genes: Sbal195_1216 or Sbal195_1218 or MetaCyc_GH6B_1251_MONOMER
   KEGG R10040

5. RXN-9674.c (MNXR23958_i), EC 3.2.1.21
   beta-D-glucose + (2R)-2-hydroxy-2-methylbutanenitrile <=> lotaustralin + H2O  (intracellular)
   Genes: Sbal195_1216 or Sbal195_1218 or MetaCyc_GH6B_1251_MONOMER
   KEGG R10039

6. RXN-9588.c (MNXR12066_i), EC 3.2.1.-, 3.2.1.21
   H2O + dhurrin <=> beta-D-glucose + (S)-4-hydroxymandelonitrile  (intracellular)
   Genes: Sbal195_1216 or Sbal195_1218
   KEGG R10035

7. amygdalin beta-glucosidase (MNXR8496_i), EC 3.2.1.117, 3.2.1.21
   H2O + (R)-amygdalin <=> (R)-prunasin + D-glucopyranose  (intracellular)
   Genes: Sbal195_1216 or Sbal195_1218
   KEGG R02985

8. (R)-Prunasin beta-D-glucohydrolase (MNXR8497_i), EC 3.2.1.118, 3.2.1.21
   H2O + (R)-prunasin <=> mandelonitrile + D-glucopyranose  (intracellular)
   Genes: Sbal195_1216 or Sbal195_1218
   KEGG R02558

9. L-Asparagine amidohydrolase (MNXR842_i), EC 3.5.1.1, 3.5.1.38, 3.5.5.4
   NH4(+) + L-aspartate(1-) <=> L-asparagine zwitterion + H2O  (intracellular)
   Genes: Sbal195_0646 or Sbal195_2412 or Sbal195_1769 or MetaCyc_GH6B_671_MONOMER
   KEGG R00485

10. L-aspartate:ammonia ligase (AMP-forming) (MNXR844_i), EC 6.3.1.1, 6.3.5.4
   H(+) + diphosphate(3-) + AMP + L-asparagine zwitterion <=> NH4(+) + ATP + L-aspartate(1-)  (intracellular)
   Genes: Sbal195_0646 or Sbal195_1769 or Sbal195_2412 or MetaCyc_GH6B_1813_MONOMER
   KEGG R00483